# Cardiolipin Biosynthesis CL(a-13:0/i-20:0/a-25:0/i-12:0)[rac] (SMP0526772)

Organism: Mus musculus
Category: Metabolite Pathway / Metabolic

## Summary
Cardiolipin (CL) is an important component of the inner mitochondrial membrane where it constitutes about 20% of the total lipid composition. It is essential for the optimal function of numerous enzymes that are involved in mitochondrial energy metabolism (Wikipedia). Cardiolipin biosynthesis occurs mainly in the mitochondria, but there also exists an alternative synthesis route for CDP-diacylglycerol that takes place in the endoplasmic reticulum. This second route may supplement this pathway. All membrane-localized enzymes are coloured dark green in the image. First, dihydroxyacetone phosphate (or glycerone phosphate) from glycolysis is used by the cytosolic enzyme glycerol-3-phosphate dehydrogenase [NAD(+)] to synthesize sn-glycerol 3-phosphate. Second, the mitochondrial outer membrane enzyme glycerol-3-phosphate acyltransferase esterifies an acyl-group to the sn-1 position of sn-glycerol 3-phosphate to form 1-acyl-sn-glycerol 3-phosphate (lysophosphatidic acid or LPA). Third, the enzyme 1-acyl-sn-glycerol-3-phosphate acyltransferase converts LPA into phosphatidic acid (PA or 1,2-diacyl-sn-glycerol 3-phosphate) by esterifying an acyl-group to the sn-2 position of the glycerol backbone. PA is then transferred to the inner mitochondrial membrane to continue cardiolipin synthesis. Fourth, magnesium-dependent phosphatidate cytidylyltransferase catalyzes the conversion of PA into CDP-diacylglycerol. Fifth, CDP-diacylglycerol--glycerol-3-phosphate 3-phosphatidyltransferase synthesizes phosphatidylglycerophosphate (PGP). Sixth, phosphatidylglycerophosphatase and protein-tyrosine phosphatase dephosphorylates PGP to form phosphatidylglycerol (PG). Last, cardiolipin synthase catalyzes the synthesis of cardiolipin by transferring a phosphatidyl group from a second CDP-diacylglycerol to PG. It requires a divalent metal cation cofactor.

## Reactions among these elements
1. Dihydroxyacetone phosphate + NADH => Glycerol 3-phosphate + NAD; catalysed by Glycerol-3-phosphate dehydrogenase [NAD(+)], cytoplasmic (Gpd1)
2. Anteisotridecanoyl-CoA + Glycerol 3-phosphate => Coenzyme A + LysoPA(a-13:0/0:0); catalysed by Glycerol-3-phosphate acyltransferase
3. LysoPA(a-13:0/0:0) + Isoeicosanoyl-CoA => PA(a-13:0/i-20:0) + Coenzyme A; catalysed by 1-Acyl-sn-glycerol-3-phosphate acyltransferase epsilon
4. Cytidine triphosphate + PA(a-13:0/i-20:0) => Pyrophosphate + CDP-DG(a-13:0/i-20:0); catalysed by Phosphatidate cytidylyltransferase 2
5. CDP-DG(a-13:0/i-20:0) + Glycerol 3-phosphate => PGP(a-13:0/i-20:0) + Cytidine monophosphate; catalysed by CDP-diacylglycerol--glycerol-3-phosphate 3-phosphatidyltransferase, mitochondrial

## Proteins
Glycerol-3-phosphate dehydrogenase [NAD(+)], cytoplasmic (Gpd1, P13707); Glycerol-3-phosphate dehydrogenase [NAD(+)], cytoplasmic (Gpd1, Q5DTS5); 1-Acyl-sn-glycerol-3-phosphate acyltransferase epsilon (Agpat5, Q9D1E8); 1-acyl-sn-glycerol-3-phosphate acyltransferase epsilon (Agpat5, Q8CGN6); Phosphatidate cytidylyltransferase 2 (Cds2, Q99L43); Phosphatidate cytidylyltransferase 2 (Cds2, Q6NSU1); CDP-diacylglycerol--glycerol-3-phosphate 3-phosphatidyltransferase, mitochondrial (Pgs1, Q8BHF7); CDP-diacylglycerol--glycerol-3-phosphate 3-phosphatidyltransferase, mitochondrial (Pgs1, Q8R4R7); Phosphatidylglycerophosphatase and protein-tyrosine phosphatase 1 (Ptpmt1, Q66GT5); Phosphatidylglycerophosphatase and protein-tyrosine phosphatase 1 (Ptpmt1, Q9D622); Glycerol-3-phosphate acyltransferase; Cardiolipin synthase

## Genes in the diagram
Gpam, Crls1

## Metabolites
Anteisotridecanoyl-CoA; CDP-DG(a-13:0/i-20:0); CDP-DG(a-25:0/i-12:0); Coenzyme A; Cytidine monophosphate; Cytidine triphosphate; Dihydroxyacetone phosphate; Glycerol 3-phosphate; Hydrogen Ion; Isoeicosanoyl-CoA; LysoPA(a-13:0/0:0); NAD; NADH; PA(a-13:0/i-20:0); PG(16:0/16:0); PGP(a-13:0/i-20:0); Phosphate; Pyrophosphate; Water

## References
PMID 3027100, PMID 3755721, PMID 3015943, PMID 1721057, PMID 16682971, PMID 16141072